One subsystem of bin_41 (hariszaf/microbetag), a genome-scale metabolic model of an organism or community that the file does not name: 6 reactions and 5 genes.
The model file names no subsystems; reactions are grouped by the subsystem or pathway that their identifiers have in BiGG, VMH, KEGG or MetaCyc, so a group may be only a fragment of its pathway.

1. 6-phospho-beta-galactosidase
   H2O + Lactose-6-phosphate <-> D-Galactose 6-phosphate + Beta-D-Glucose  (cytosol)
   Genes: bin_41_peg_3129

2. Gluconokinase
   ATP + D-Gluconate -> 6-Phospho-D-gluconate + ADP + H+  (cytosol)
   Genes: bin_41_peg_2079

3. Myo-inositol 3-phosphatase
   H2O + 1D-myo-Inositol 3-phosphate -> Myo-Inositol + Phosphate  (cytosol)

4. Phosphoglycolate phosphatase
   2-Phosphoglycolate + H2O -> Glycolate + Phosphate  (cytosol)
   Genes: bin_41_peg_5844

5. Salicylate NADH oxygen oxidoreductase 1-hydroxylating
   2 H+ + NADH + O2 + Salicylate -> Catechol + CO2 + H2O + NAD+  (cytosol)
   Genes: bin_41_peg_6773

6. Tagatose-6-phosphate kinase
   ATP + D-Tagatose 6-phosphate -> ADP + D-Tagatose 1,6-biphosphate + H+  (cytosol)
   Genes: bin_41_peg_1821

Subsystem: Carbohydrate Metabolism